L-lysine biosynthesis III in an organism or community that the file does not name
Subsystem of Rectum.out.p_ctg.gfa.seq.fa.len.linear.fa.bin.1271 (ParkinsonLab/ChickenGIT_modeling), a genome-scale metabolic model of an organism or community that the file does not name. It holds 6 reactions and 4 genes.

1. meso-2,6-diaminoheptanedioate carboxy-lyase (L-lysine-forming) (rxn00313_c0), EC 4.1.1.20
   H+ + meso-2,6-Diaminopimelate -> CO2 + L-Lysine  (cytosol)

2. ATP:L-aspartate 4-phosphotransferase (rxn00337_c0), EC 2.7.2.4
   ATP + L-Aspartate <-> ADP + 4-Phospho-L-aspartate  (cytosol)
   Genes: sequence_1_477219_478412

3. L-Aspartate-4-semialdehyde:NADP+ oxidoreductase (phosphorylating) (rxn01643_c0), EC 1.2.1.11
   Phosphate + NADP + L-Aspartate4-semialdehyde <-> H+ + NADPH + 4-Phospho-L-aspartate  (cytosol)
   Genes: sequence_1_731429_732406

4. L-Aspartate-4-semialdehyde hydro-lyase (adding pyruvate and cyclizing) (rxn01644_c0), EC 4.3.3.7, 4.2.1.52
   Pyruvate + L-Aspartate4-semialdehyde -> H2O + H+ + (2S,4S)-4-Hydroxy-2,3,4,5-tetrahydrodipicolinate  (cytosol)
   Genes: sequence_1_248762_247890

5. 2,3,4,5-Tetrahydrodipicolinate:NAD+ oxidoreductase (rxn02928_c0), EC 1.17.1.8, 1.3.1.26
   H+ + NADH + (2S,4S)-4-Hydroxy-2,3,4,5-tetrahydrodipicolinate -> H2O + NAD + tetrahydrodipicolinate  (cytosol)
   Genes: sequence_1_247213_246473

6. 2,3,4,5-Tetrahydrodipicolinate:NADP+ oxidoreductase (rxn02929_c0), EC 1.17.1.8, 1.3.1.26
   H+ + NADPH + (2S,4S)-4-Hydroxy-2,3,4,5-tetrahydrodipicolinate -> H2O + NADP + tetrahydrodipicolinate  (cytosol)
   Genes: sequence_1_247213_246473

Genes: sequence_1_477219_478412, sequence_1_731429_732406, sequence_1_248762_247890, sequence_1_247213_246473